AGORA 1.03 Oribacterium sinus F0268: CoA synthesis
Organism: Oribacterium sinus F0268
7 reactions and 6 genes.

1. acyl-carrier protein synthase (ACPS1), EC 2.7.8.7
   apoprotein + CoA => acyl carrier protein + H+ + adenosine 3,5-bismonophosphate(4-)  (cytosol)
   Genes: g.2530.peg.1455 or g.2530.peg.765

2. 2 dehydropantoate 2 reductase (DPRr)
   2-Dehydropantoate + H+ + NADPH <=> NADP+ + (R)-Pantoate  (cytosol)
   Genes: 585501.3.peg.1285

3. Pantothenate Kinase (PNTK), EC 2.7.1.33
   ATP + (R)-Pantothenate => D-4-Phosphopantothenate + ADP + H+  (cytosol)
   Genes: 585501.3.peg.1440

4. Phosphopantothenate-Cysteine Ligase (PPNCL3), EC 6.3.2, 6.3.2.5
   D-4-Phosphopantothenate + ATP + L-cysteine => N-((R)-4-Phosphopantothenoyl)-L-cysteine + AMP + H+ + Diphosphate  (cytosol)

5. Phosphopantothenoylcysteine Decarboxylase (PPCDC), EC 4.1.1.36
   N-((R)-4-Phosphopantothenoyl)-L-cysteine + H+ => CO2 + Pantetheine 4-phosphate  (cytosol)

6. Phosphopantetheine Adenylyltransferase (Ec 2.7.7.3) (PTPAT)
   ATP + H+ + Pantetheine 4-phosphate => Dephospho-CoA + Diphosphate  (cytosol)
   Genes: 585501.3.peg.567

7. Dephospho Coenzyme A Kinase (DPCOAK), EC 2.7.1.24
   ATP + Dephospho-CoA => ADP + CoA + H+  (cytosol)
   Genes: 585501.3.peg.234